AGORA2 Pseudomonas aeruginosa UCBPP PA14: Starch and sucrose metabolism
Organism: Pseudomonas aeruginosa UCBPP PA14
13 reactions and 13 genes.
Reactions are grouped by the subsystem they have in other AGORA2 strains.

reaction | equation | compartment | EC | gene rule | PMID
BGLA: 1,4-beta-D-Glucan glucohydrolase | cellobiose + H2O → 2 D-glucose | cytoplasm | 3.2.1.21 | WP_003087736.1 | -
MADGBG: beta-glucosidase (methyl-alpha-D-glucoside) | H2O + alpha-Methyl-D-glucoside ⇌ D-glucose + methanol | cytoplasm | 3.2.1.21 | WP_003087736.1 | -
MBDGBG: beta-glucosidase | H2O + beta-Methylglucoside ⇌ D-glucose + methanol | cytoplasm | 3.2.1.21 | WP_003087736.1 | -
S1FBFRCTSLT: Sucrose:sucrose 1F-beta-D-fructosyltransferase | 2 Sucrose ⇌ 1F-beta-D-Fructosylsucrose + D-glucose | cytoplasm | - | WP_003102657.1 or PA14_RS26565 or WP_003099996.1 or PA14_RS23190 | -
GLCS1: glycogen synthase (ADPGlc) | ADP alpha-D-glucoside(2-) → ADP + Glycogen + H+ | cytoplasm | 2.4.1.21 | PA14_RS14885 | -
GLCP: glycogen phosphorylase | Glycogen + phosphate → D-Glucose 1-phosphate | cytoplasm | - | WP_003088906.1 or PA14_RS14995 | -
G1PPTi: D Glucose 1 phosphate D glucose 1 phosphate 6 phosphotransferase irreversible | 2 D-Glucose 1-phosphate + H+ → Alpha-D-Glucose 1,6-bisphosphate + D-glucose | cytoplasm | - | WP_003139444.1 | -
MTI: maltose trehalose isomerase | Trehalose ⇌ Maltose | cytoplasm | 5.4.99.16 | PA14_RS14950 | -
AMALT1: Amylomaltase (maltotriose) | Maltose + maltotriose → D-glucose + Maltotetraose | cytoplasm | 2.4.1.25 | PA14_RS14895 | -
AMALT2: Amylomaltase (maltotetraose) | Maltose + Maltotetraose → D-glucose + maltopentaose | cytoplasm | 2.4.1.25 | PA14_RS14895 | -
AMALT3: Amylomaltase (maltopentaose) | Maltose + maltopentaose → D-glucose + Maltohexaose | cytoplasm | 2.4.1.25 | PA14_RS14895 | -
AMALT4: Amylomaltase (maltohexaose) | Maltose + Maltohexaose → D-glucose + maltoheptaose | cytoplasm | 2.4.1.25 | PA14_RS14895 | -
TREH: Alpha, Alpha-Trehalase | H2O + Trehalose → 2 D-glucose | cytoplasm | 3.2.1.28 | WP_003139240.1 or PA14_RS13635 | -

Genes: PA14_RS14895, WP_003087736.1, WP_003139444.1, WP_003088906.1, PA14_RS14995, PA14_RS14885, PA14_RS14950, WP_003102657.1, PA14_RS26565, WP_003099996.1, PA14_RS23190, WP_003139240.1, PA14_RS13635